Pathway: Glutathione metabolism - Salmonella enterica subsp. enterica serovar Gallinarum/pullorum CDC1983-67
KEGG pathway sega00480
Organism: Salmonella enterica subsp. enterica serovar Gallinarum/pullorum CDC1983-67 (Prokaryotes > Bacteria > Enterobacteria > Salmonella)
Genes are placed on KEGG's reference pathway by orthology. The organism may not use every step.
Class: Metabolism > Metabolism of other amino acids

## Glutathione biosynthesis, glutamate => glutathione (module M00118, complete in this genome)
Step 1: L-Glutamate => gamma-L-Glutamyl-L-cysteine. ATP + L-Glutamate + L-Cysteine <=> ADP + Orthophosphate + gamma-L-Glutamyl-L-cysteine (R00894, EC 6.3.2.2). Catalysed by glutamate---cysteine ligase: gshA (SPUCDC_2803); glutamate---cysteine ligase / carboxylate-amine ligase: SPUCDC_2370.
Step 2: gamma-L-Glutamyl-L-cysteine => Glutathione. ATP + gamma-L-Glutamyl-L-cysteine + Glycine <=> ADP + Orthophosphate + Glutathione (R00497, EC 6.3.2.3). Catalysed by glutathione synthase: gshB (SPUCDC_3083).

## Further reactions
5-Oxoproline => L-Glutamate. ATP + 5-Oxoproline + 2 H2O <=> ADP + Orthophosphate + L-Glutamate (R00251, EC 3.5.2.9). Catalysed by 5-oxoprolinase (ATP-hydrolysing) subunit A: SPUCDC_2233; 5-oxoprolinase (ATP-hydrolysing) subunit B: SPUCDC_2235; 5-oxoprolinase (ATP-hydrolysing) subunit C: SPUCDC_2234.
NADPH + Glutathione disulfide => NADP+ + Glutathione. 2 Glutathione + NADP+ <=> Glutathione disulfide + NADPH + H+ (R00115, EC 1.8.1.7). Catalysed by glutathione reductase (NADPH): gor (SPUCDC_3962).
Glutathione => Glutathione disulfide. Hydrogen peroxide + 2 Glutathione <=> Glutathione disulfide + 2 H2O (R00274, EC 1.11.1.9). Catalysed by glutathione peroxidase: btuE (SPUCDC_1157).
Glutathione => Cys-Gly + L-Glutamate. Glutathione + H2O <=> Cys-Gly + L-Glutamate (R00494, EC 3.4.19.13). Catalysed by gamma-glutamyltranspeptidase / glutathione hydrolase: ggt (SPUCDC_4014).
Cys-Gly => Glycine + L-Cysteine. Cys-Gly + H2O <=> L-Cysteine + Glycine (R00899, EC 3.4.11.1, 3.4.11.2, 3.4.11.23, 3.4.13.-). Catalysed by leucyl aminopeptidase: pepA (SPUCDC_4440); aminopeptidase N: pepN (SPUCDC_1984); dipeptidase D: pepD (SPUCDC_2643); PepB aminopeptidase: pepB (SPUCDC_0340).
Glutathione + L-Amino acid => (5-L-Glutamyl)-L-amino acid + Cys-Gly. Glutathione + L-Amino acid <=> Cys-Gly + (5-L-Glutamyl)-L-amino acid (R01262, EC 2.3.2.2). Catalysed by gamma-glutamyltranspeptidase / glutathione hydrolase: ggt.
Spermidine + Glutathione => Glutathionylspermidine. ATP + Glutathione + Spermidine <=> ADP + Orthophosphate + Glutathionylspermidine (R01917, EC 6.3.1.8). Catalysed by glutathionylspermidine amidase/synthetase: gsp (SPUCDC_3131).
Glutathionylspermidine => Spermidine + Glutathione. Glutathionylspermidine + H2O <=> Glutathione + Spermidine (R01918, EC 3.5.1.78). Catalysed by glutathionylspermidine amidase/synthetase: gsp.
RX + Glutathione => R-S-Glutathione. RX + Glutathione <=> Halide + R-S-Glutathione (R03522, EC 2.5.1.18). Catalysed by glutathione S-transferase: SPUCDC_4245, gst (SPUCDC_1266), yliJ (SPUCDC_2092), yfcF (SPUCDC_0538).
R-S-Glutathione => R-S-Cysteinylglycine + L-Glutamate. R-S-Glutathione + H2O <=> R-S-Cysteinylglycine + L-Glutamate (R03916, EC 2.3.2.2). Catalysed by gamma-glutamyltranspeptidase / glutathione hydrolase: ggt.
R-S-Cysteinylglycine => S-Substituted L-cysteine + Glycine. R-S-Cysteinylglycine + H2O <=> S-Substituted L-cysteine + Glycine (R04951, EC 3.4.11.1, 3.4.11.2, 3.4.11.23, 3.4.13.-). Catalysed by leucyl aminopeptidase: pepA; aminopeptidase N: pepN; dipeptidase D: pepD; PepB aminopeptidase: pepB.
NADP+ => NADPH. Isocitrate + NADP+ <=> 2-Oxoglutarate + CO2 + NADPH + H+ (R00267, EC 1.1.1.42). Catalysed by isocitrate dehydrogenase: icdA (SPUCDC_1042).
NADP+ => NADPH. 6-Phospho-D-gluconate + NADP+ <=> D-Ribulose 5-phosphate + CO2 + NADPH + H+ (R01528, EC 1.1.1.44). Catalysed by 6-phosphogluconate dehydrogenase: gnd (SPUCDC_0817).
NADP+ => NADPH. beta-D-Glucose 6-phosphate + NADP+ <=> D-Glucono-1,5-lactone 6-phosphate + NADPH + H+ (R02736, EC 1.1.1.363, 1.1.1.49). Catalysed by glucose-6-phosphate 1-dehydrogenase: zwf (SPUCDC_1756).
L-Ornithine => Putrescine. L-Ornithine <=> Putrescine + CO2 (R00670, EC 4.1.1.17). Catalysed by ornithine decarboxylase: speF (SPUCDC_2248).
Putrescine => Spermidine. S-Adenosylmethioninamine + Putrescine <=> 5'-Methylthioadenosine + Spermidine (R01920, EC 2.5.1.16). Catalysed by spermidine synthase: speE (SPUCDC_0182).
Cadaverine => Aminopropylcadaverine. S-Adenosylmethioninamine + Cadaverine <=> 5'-Methylthioadenosine + Aminopropylcadaverine (R08359, EC 2.5.1.16). Catalysed by spermidine synthase: speE.

## Modules complete in this genome
Glutathione biosynthesis, glutamate => glutathione (M00118)
